One subsystem of AGORA2 Escherichia coli STEC O31, a genome-scale metabolic model of Escherichia coli STEC O31, version 2.01: 17 reactions and 9 genes.

1. 8-amino-7-oxononanoate synthase, EC 2.3.1.47
   L-alanine + proton + Pimeloyl-CoA <-> 8-Amino-7-oxononanoate + Carbon dioxide + Coenzyme A  (cytosol)

2. adenosylmethionine-8-amino-7-oxononanoate transaminase, EC 2.6.1.62
   8-Amino-7-oxononanoate + S-Adenosyl-L-methionine <-> S-Adenosyl-4-methylthio-2-oxobutanoate + 7,8-Diaminononanoate  (cytosol)
   Genes: 754081.3.771.peg

3. dethiobiotin synthase, EC 6.3.3.3
   ATP + Carbon dioxide + 7,8-Diaminononanoate -> ADP + Dethiobiotin + 3 proton + hydrogenphosphate  (cytosol)
   Genes: 754081.3.1807.peg or 754081.3.775.peg

4. Biotin synthase, EC 2.8.1.6
   S-Adenosyl-L-methionine + Dethiobiotin + Sulfur -> Biotin + 5-Deoxyadenosine + proton + L-methionine  (cytosol)
   Genes: 754081.3.772.peg

5. Biotin sulfoxide reductase, EC 1.-.-.-
   d-biotin d-sulfoxide + proton + Nicotinamide adenine dinucleotide - reduced -> Biotin + Water + Nicotinamide adenine dinucleotide  (cytosol)
   Genes: BE44_RS05770

6. Biotin sulfoxide reductase, EC 1.-.-.-
   d-biotin d-sulfoxide + proton + Nicotinamide adenine dinucleotide phosphate - reduced -> Biotin + Water + Nicotinamide adenine dinucleotide phosphate  (cytosol)
   Genes: BE44_RS05770

7. biotin-carboxyl-carrier-protein:carbon-dioxide ligase (ADP-forming)
   Holocarboxylase (biotin covalent bound to Lys residue of apoC) + ATP + Bicarbonate -> ADP + Carboxybiotin-carboxyl-carrier protein + proton + hydrogenphosphate  (cytosol)
   Genes: BE44_RS03315 and unknown gene and BE44_RS07165 and BE44_RS07170

8. Malonyl-CoA methyltransferase BioC, EC 2.1.1.197
   S-Adenosyl-L-methionine + Malonyl-CoA -> S-Adenosyl-L-homocysteine + Malonyl-CoA methyl ester  (cytosol)

9. Malonyl-CoA condensation catalyzed by FabH
   proton + Malonyl-[acyl-carrier protein] + Malonyl-CoA methyl ester -> 3-ketoglutaryl-ACP methyl ester + Carbon dioxide + Coenzyme A  (cytosol)

10. 3-ketoacyl-ACP-reductase (FabG)
   3-ketoglutaryl-ACP methyl ester + proton + Nicotinamide adenine dinucleotide phosphate - reduced -> 3-hydroxyglutaryl-ACP methyl ester + Nicotinamide adenine dinucleotide phosphate  (cytosol)

11. 3-hydroxyacyl-ACP-dehydratase (FabZ)
   3-hydroxyglutaryl-ACP methyl ester -> Enoylglutaryl-ACP methyl ester + Water  (cytosol)

12. Enoyl-ACP-reductase (FabI)
   Enoylglutaryl-ACP methyl ester + proton + Nicotinamide adenine dinucleotide phosphate - reduced -> Glutaryl-ACP methyl ester + Nicotinamide adenine dinucleotide phosphate  (cytosol)

13. Glutaryl-ACP condensation catalyzed by FabB or FabF
   Glutaryl-ACP methyl ester + proton + Malonyl-[acyl-carrier protein] -> 3-ketopimeloyl-ACP methyl ester + acyl carrier protein + Carbon dioxide  (cytosol)

14. 3-ketoacyl-ACP-reductase (FabG)
   3-ketopimeloyl-ACP methyl ester + proton + Nicotinamide adenine dinucleotide phosphate - reduced -> 3-hydroxypimeloyl-ACP methyl ester + Nicotinamide adenine dinucleotide phosphate  (cytosol)

15. 3-hydroxyacyl-ACP-dehydratase (FabZ)
   3-hydroxypimeloyl-ACP methyl ester -> Enoylpimeloyl-ACP methyl ester + Water  (cytosol)

16. Enoyl-ACP-reductase (FabI)
   Enoylpimeloyl-ACP methyl ester + proton + Nicotinamide adenine dinucleotide phosphate - reduced -> Nicotinamide adenine dinucleotide phosphate + Pimeloyl-ACP methyl ester  (cytosol)

17. Cleavage of ester from pimeloyl-ACP methyl ester (BioH), EC 3.1.1.85
   Water + Pimeloyl-ACP methyl ester -> proton + methanol + Pimeloyl-ACP  (cytosol)
   Genes: 754081.3.3724_4.peg

Genes: 754081.3.771.peg, BE44_RS05770, BE44_RS03315, BE44_RS07165, BE44_RS07170, 754081.3.772.peg, 754081.3.1807.peg, 754081.3.775.peg, 754081.3.3724_4.peg

Subsystem: Biotin metabolism